Metabolic pathways - Klebsiella pneumoniae subsp. pneumoniae KPNIH10 (part 4 of 11)
KEGG pathway kpc01100
Organism: Klebsiella pneumoniae subsp. pneumoniae KPNIH10 (Prokaryotes > Bacteria > Enterobacteria > Klebsiella)
The steps and any description are KEGG's general ones. This genome's genes are matched to them by orthology.

Ubiquinone biosynthesis, O2-independent, prokaryotes, chorismate (+ polyprenyl-PP) => ubiquinol (module M00989, complete in this genome)
9. 3-Demethylubiquinol <=> Ubiquinol. Reaction R12657 (KPNIH10_18095), as in step 9 of module M00117.

PreQ1 biosynthesis, GTP => 7-Aminomethyl-7-deazaguanine (module M00988, complete in this genome)
1. GTP <=> Formamidopyrimidine nucleoside triphosphate. Reaction R00428 (folE), as in step 1 of module M00126.
2. Formamidopyrimidine nucleoside triphosphate <=> 2,5-Diaminopyrimidine nucleoside triphosphate. Reaction R05046 (folE), as in step 2 of module M00126.
3. 2,5-Diaminopyrimidine nucleoside triphosphate <=> 2,5-Diamino-6-(5'-triphosphoryl-3',4'-trihydroxy-2'-oxopentyl)-amino-4-oxopyrimidine. Reaction R05048 (folE), as in step 3 of module M00126.
4. 2,5-Diamino-6-(5'-triphosphoryl-3',4'-trihydroxy-2'-oxopentyl)-amino-4-oxopyrimidine <=> 7,8-Dihydroneopterin 3'-triphosphate. Reaction R04639 (folE), as in step 4 of module M00126.
5. 7,8-Dihydroneopterin 3'-triphosphate <=> 6-Carboxy-5,6,7,8-tetrahydropterin. 7,8-Dihydroneopterin 3'-triphosphate + H2O <=> 6-Carboxy-5,6,7,8-tetrahydropterin + Acetaldehyde + Triphosphate (R09959, EC 4.1.2.50). Catalysed by 6-pyruvoyltetrahydropterin/6-carboxytetrahydropterin synthase: KPNIH10_20895.
6. 6-Carboxy-5,6,7,8-tetrahydropterin <=> 7-Carboxy-7-carbaguanine. 6-Carboxy-5,6,7,8-tetrahydropterin <=> 7-Carboxy-7-carbaguanine + Ammonia (R10002, EC 4.3.99.3). Catalysed by 7-carboxy-7-deazaguanine synthase: KPNIH10_20900.
7. 7-Carboxy-7-carbaguanine <=> 7-Cyano-7-carbaguanine. 2 ATP + Ammonia + 7-Carboxy-7-carbaguanine <=> 2 AMP + 2 Diphosphate + 7-Cyano-7-carbaguanine (R09978, EC 6.3.4.20). Catalysed by 7-cyano-7-deazaguanine synthase: KPNIH10_05750.
8. 7-Cyano-7-carbaguanine <=> 7-Aminomethyl-7-carbaguanine. 7-Aminomethyl-7-carbaguanine + 2 NADP+ <=> 7-Cyano-7-carbaguanine + 2 NADPH + 2 H+ (R07605, EC 1.7.1.13). Catalysed by 7-cyano-7-deazaguanine reductase: queF (KPNIH10_20980).

Shikimate pathway, phosphoenolpyruvate + erythrose-4P => chorismate (module M00022, complete in this genome)
1. Phosphoenolpyruvate + D-Erythrose 4-phosphate <=> 2-Dehydro-3-deoxy-D-arabino-heptonate 7-phosphate. Phosphoenolpyruvate + D-Erythrose 4-phosphate + H2O <=> 2-Dehydro-3-deoxy-D-arabino-heptonate 7-phosphate + Orthophosphate (R01826, EC 2.5.1.54). Catalysed by 3-deoxy-7-phosphoheptulonate synthase: KPNIH10_07985, KPNIH10_15545, KPNIH10_19780.
2. 2-Dehydro-3-deoxy-D-arabino-heptonate 7-phosphate <=> 3-Dehydroquinate. 2-Dehydro-3-deoxy-D-arabino-heptonate 7-phosphate <=> 3-Dehydroquinate + Orthophosphate (R03083, EC 4.2.3.4). Catalysed by 3-dehydroquinate synthase: aroB (KPNIH10_24450).
3. 3-Dehydroquinate <=> 3-Dehydroshikimate. 3-Dehydroquinate <=> 3-Dehydroshikimate + H2O (R03084, EC 4.2.1.10). Catalysed by 3-dehydroquinate dehydratase I: KPNIH10_03990; 3-dehydroquinate dehydratase II: KPNIH10_23855.
4. 3-Dehydroshikimate <=> Shikimate. Shikimate + NADP+ <=> 3-Dehydroshikimate + NADPH + H+ (R02413, EC 1.1.1.25). Catalysed by shikimate dehydrogenase: KPNIH10_01285, KPNIH10_24055.
5. Shikimate <=> Shikimate 3-phosphate. ATP + Shikimate <=> ADP + Shikimate 3-phosphate (R02412, EC 2.7.1.71). Catalysed by shikimate kinase: KPNIH10_05365, aroK (KPNIH10_24455).
6. Shikimate 3-phosphate <=> 5-O-(1-Carboxyvinyl)-3-phosphoshikimate. Phosphoenolpyruvate + Shikimate 3-phosphate <=> Orthophosphate + 5-O-(1-Carboxyvinyl)-3-phosphoshikimate (R03460, EC 2.5.1.19). Catalysed by 3-phosphoshikimate 1-carboxyvinyltransferase: KPNIH10_09115.
7. 5-O-(1-Carboxyvinyl)-3-phosphoshikimate <=> Chorismate. 5-O-(1-Carboxyvinyl)-3-phosphoshikimate <=> Chorismate + Orthophosphate (R01714, EC 4.2.3.5). Catalysed by chorismate synthase: KPNIH10_18480.

NAD biosynthesis, aspartate => quinolinate => NAD (module M00115, complete in this genome)
1. L-Aspartate <=> Iminoaspartate. L-Aspartate + Oxygen <=> Iminoaspartate + Hydrogen peroxide (R00481, EC 1.4.3.16). Catalysed by L-aspartate oxidase: KPNIH10_19660. Alternatively: L-Aspartate + NAD+ <=> Iminoaspartate + NADH + H+ (R07410, EC 1.4.1.21). Catalysed by aspartate dehydrogenase: KPNIH10_22055. Alternatively: L-Aspartate + NADP+ <=> Iminoaspartate + NADPH + H+ (R07407, EC 1.4.1.21). Catalysed by aspartate dehydrogenase: KPNIH10_22055.
2. Iminoaspartate <=> Quinolinate. Quinolinate + 2 H2O + Orthophosphate <=> Iminoaspartate + Glycerone phosphate (R04292, EC 2.5.1.72). Catalysed by quinolinate synthase: KPNIH10_07965.
3. Quinolinate <=> Nicotinate D-ribonucleotide. Nicotinate D-ribonucleotide + Diphosphate + CO2 <=> Quinolinate + 5-Phospho-alpha-D-ribose 1-diphosphate (R03348, EC 2.4.2.19). Catalysed by nicotinate-nucleotide pyrophosphorylase (carboxylating): KPNIH10_04180.
4. Nicotinate D-ribonucleotide <=> Deamino-NAD+. ATP + Nicotinate D-ribonucleotide <=> Diphosphate + Deamino-NAD+ (R03005, EC 2.7.7.1, 2.7.7.18). Catalysed by nicotinate-nucleotide adenylyltransferase: KPNIH10_07530; HTH-type transcriptional regulator, transcriptional repressor of NAD biosynthesis genes: KPNIH10_03560.
5. Deamino-NAD+ <=> NAD+. ATP + Deamino-NAD+ + Ammonia <=> AMP + Diphosphate + NAD+ (R00189, EC 6.3.1.5). Catalysed by NAD+ synthase: nadE (KPNIH10_10540).

Pyridoxal phosphate biosynthesis, erythrose-4P => pyridoxal-P (module M00124, complete in this genome)
1. D-Erythrose 4-phosphate <=> 4-Phospho-D-erythronate. D-Erythrose 4-phosphate + NAD+ + H2O <=> 4-Phospho-D-erythronate + NADH + H+ (R01825, EC 1.2.1.72). Catalysed by D-erythrose 4-phosphate dehydrogenase: gapA (KPNIH10_22025).
2. 4-Phospho-D-erythronate <=> 2-Oxo-3-hydroxy-4-phosphobutanoate. 4-Phospho-D-erythronate + NAD+ <=> 2-Oxo-3-hydroxy-4-phosphobutanoate + NADH + H+ (R04210, EC 1.1.1.290). Catalysed by erythronate-4-phosphate dehydrogenase: KPNIH10_18435.
3. 2-Oxo-3-hydroxy-4-phosphobutanoate <=> O-Phospho-4-hydroxy-L-threonine. O-Phospho-4-hydroxy-L-threonine + 2-Oxoglutarate <=> 2-Oxo-3-hydroxy-4-phosphobutanoate + L-Glutamate (R05085, EC 2.6.1.52). Catalysed by phosphoserine aminotransferase: KPNIH10_09110.
4. O-Phospho-4-hydroxy-L-threonine <=> 2-Amino-3-oxo-4-phosphonooxybutyrate. O-Phospho-4-hydroxy-L-threonine + NAD+ <=> 2-Amino-3-oxo-4-phosphonooxybutyrate + NADH + H+ (R05681, EC 1.1.1.262). Catalysed by 4-hydroxythreonine-4-phosphate dehydrogenase: pdxA (KPNIH10_03865).
5. 2-Amino-3-oxo-4-phosphonooxybutyrate <=> 3-Amino-2-oxopropyl phosphate. 2-Amino-3-oxo-4-phosphonooxybutyrate <=> 3-Amino-2-oxopropyl phosphate + CO2 (R07406, EC 1.1.1.262). Catalysed by 4-hydroxythreonine-4-phosphate dehydrogenase: pdxA.
6. 3-Amino-2-oxopropyl phosphate <=> Pyridoxine phosphate. 3-Amino-2-oxopropyl phosphate + 1-Deoxy-D-xylulose 5-phosphate <=> Pyridoxine phosphate + Orthophosphate + 2 H2O (R05838, EC 2.6.99.2). Catalysed by pyridoxine 5-phosphate synthase: KPNIH10_19610.
7. Pyridoxine phosphate <=> Pyridoxal phosphate. Pyridoxine phosphate + Oxygen <=> Hydrogen peroxide + Pyridoxal phosphate (R00278, EC 1.4.3.5). Catalysed by pyridoxamine 5'-phosphate oxidase: KPNIH10_14590.

Trans-cinnamate degradation, trans-cinnamate => acetyl-CoA (module M00545, complete in this genome)
1. trans-Cinnamate <=> cis-3-(3-Carboxyethenyl)-3,5-cyclohexadiene-1,2-diol. trans-Cinnamate + Oxygen + NADH + H+ <=> cis-3-(3-Carboxyethenyl)-3,5-cyclohexadiene-1,2-diol + NAD+ (R06783, EC 1.14.12.19). Catalysed by 3-phenylpropionate/trans-cinnamate dioxygenase ferredoxin reductase component: KPNIH10_22080.
2. cis-3-(3-Carboxyethenyl)-3,5-cyclohexadiene-1,2-diol <=> trans-2,3-Dihydroxycinnamate. Reaction R06785. No gene is listed for this step.
3. From the substrate of step 1: trans-Cinnamate <=> trans-3-Hydroxycinnamate. Reaction R06781. No gene is listed for this step.
4. trans-3-Hydroxycinnamate <=> trans-2,3-Dihydroxycinnamate. trans-3-Hydroxycinnamate + Oxygen + NADH + H+ <=> trans-2,3-Dihydroxycinnamate + H2O + NAD+ (R06787, EC 1.14.13.127). Catalysed by 3-(3-hydroxy-phenyl)propionate hydroxylase: mhpA (KPNIH10_15325).
5. trans-2,3-Dihydroxycinnamate <=> 2-Hydroxy-6-ketononatrienedioate. trans-2,3-Dihydroxycinnamate + Oxygen <=> 2-Hydroxy-6-ketononatrienedioate (R06788, EC 1.13.11.16). Catalysed by 2,3-dihydroxyphenylpropionate 1,2-dioxygenase: mhpB (KPNIH10_15320).
6. 2-Hydroxy-6-ketononatrienedioate <=> 2-Hydroxy-2,4-pentadienoate. 2-Hydroxy-6-ketononatrienedioate + H2O <=> 2-Hydroxy-2,4-pentadienoate + Fumarate (R06789, EC 3.7.1.14). Catalysed by 2-hydroxy-6-oxonona-2,4-dienedioate hydrolase: KPNIH10_15315.
7. 2-Hydroxy-2,4-pentadienoate <=> 4-Hydroxy-2-oxopentanoate. 2-Hydroxy-2,4-pentadienoate + H2O <=> 4-Hydroxy-2-oxopentanoate (R02601, EC 4.2.1.80). Catalysed by 2-keto-4-pentenoate hydratase: KPNIH10_15310.
8. 4-Hydroxy-2-oxopentanoate <=> Acetaldehyde. Acetaldehyde + Pyruvate <=> 4-Hydroxy-2-oxopentanoate (R00750, EC 4.1.3.39). Catalysed by 4-hydroxy 2-oxovalerate aldolase: KPNIH10_15300.
9. Acetaldehyde <=> Acetyl-CoA. Acetaldehyde + CoA + NAD+ <=> Acetyl-CoA + NADH + H+ (R00228, EC 1.2.1.10). Catalysed by aldehyde dehydrogenase: KPNIH10_18835; acetaldehyde dehydrogenase / alcohol dehydrogenase: KPNIH10_15730; acetaldehyde dehydrogenase: KPNIH10_15305.

Lysine degradation, bacteria, L-lysine => succinate (module M00956, complete in this genome)
1. L-Lysine <=> Cadaverine. L-Lysine <=> Cadaverine + CO2 (R00462, EC 4.1.1.18). Catalysed by lysine decarboxylase: KPNIH10_04645, KPNIH10_06580.
2. Cadaverine <=> 5-Aminopentanal. Cadaverine + 2-Oxoglutarate <=> 5-Aminopentanal + L-Glutamate (R12214, EC 2.6.1.82). Catalysed by putrescine aminotransferase: KPNIH10_23075.
3. 5-Aminopentanal <=> 5-Aminopentanoate. 5-Aminopentanal + NAD+ + H2O <=> 5-Aminopentanoate + NADH + H+ (R12215, EC 1.2.1.19). Catalysed by aminobutyraldehyde dehydrogenase: KPNIH10_14325.
4. 5-Aminopentanoate <=> 5-Oxopentanoate. 5-Aminopentanoate + 2-Oxoglutarate <=> 5-Oxopentanoate + L-Glutamate (R02274, EC 2.6.1.48). Catalysed by 4-aminobutyrate aminotransferase / (S)-3-amino-2-methylpropionate transaminase / 5-aminovalerate transaminase: KPNIH10_04930.
5. 5-Oxopentanoate <=> Glutarate. 5-Oxopentanoate + NAD+ + H2O <=> Glutarate + NADH + H+ (R02401, EC 1.2.1.20). Catalysed by succinate-semialdehyde dehydrogenase / glutarate-semialdehyde dehydrogenase: KPNIH10_03165, gabD (KPNIH10_04935), gabD (KPNIH10_09450).
6. Glutarate + 2-Oxoglutarate <=> (S)-2-Hydroxyglutarate + Succinate. Glutarate + 2-Oxoglutarate + Oxygen <=> (S)-2-Hydroxyglutarate + Succinate + CO2 (R12216, EC 1.14.11.64). Catalysed by glutarate dioxygenase: KPNIH10_04945.
7. (S)-2-Hydroxyglutarate <=> 2-Oxoglutarate. (S)-2-Hydroxyglutarate + Quinone <=> 2-Oxoglutarate + Hydroquinone (R12217, EC 1.1.5.13). Catalysed by (S)-2-hydroxyglutarate dehydrogenase: KPNIH10_04940.

UDP-MurNAc biosynthesis, Fru-6P => UDP-MurNAc (module M00995, complete in this genome)
1. D-Fructose 6-phosphate <=> D-Glucosamine 6-phosphate. L-Glutamine + D-Fructose 6-phosphate <=> L-Glutamate + D-Glucosamine 6-phosphate (R00768, EC 2.6.1.16). Catalysed by glutamine---fructose-6-phosphate transaminase (isomerizing): KPNIH10_26320.
2. D-Glucosamine 6-phosphate <=> alpha-D-Glucosamine 1-phosphate. alpha-D-Glucosamine 1-phosphate <=> D-Glucosamine 6-phosphate (R02060, EC 5.4.2.10). Catalysed by phosphoglucosamine mutase: glmM (KPNIH10_23515).
3. alpha-D-Glucosamine 1-phosphate <=> N-Acetyl-alpha-D-glucosamine 1-phosphate. Acetyl-CoA + alpha-D-Glucosamine 1-phosphate <=> CoA + N-Acetyl-alpha-D-glucosamine 1-phosphate (R05332, EC 2.3.1.157). Catalysed by bifunctional UDP-N-acetylglucosamine pyrophosphorylase / glucosamine-1-phosphate N-acetyltransferase: glmU (KPNIH10_26325).
4. N-Acetyl-alpha-D-glucosamine 1-phosphate <=> UDP-N-acetyl-alpha-D-glucosamine. UTP + N-Acetyl-alpha-D-glucosamine 1-phosphate <=> Diphosphate + UDP-N-acetyl-alpha-D-glucosamine (R00416, EC 2.7.7.23). Catalysed by bifunctional UDP-N-acetylglucosamine pyrophosphorylase / glucosamine-1-phosphate N-acetyltransferase: glmU.
5. UDP-N-acetyl-alpha-D-glucosamine <=> UDP-N-acetyl-3-(1-carboxyvinyl)-D-glucosamine. Phosphoenolpyruvate + UDP-N-acetyl-alpha-D-glucosamine <=> UDP-N-acetyl-3-(1-carboxyvinyl)-D-glucosamine + Orthophosphate (R00660, EC 2.5.1.7). Catalysed by UDP-N-acetylglucosamine 1-carboxyvinyltransferase: KPNIH10_23580.
6. UDP-N-acetyl-3-(1-carboxyvinyl)-D-glucosamine <=> UDP-N-acetylmuramate. UDP-N-acetylmuramate + NAD+ <=> UDP-N-acetyl-3-(1-carboxyvinyl)-D-glucosamine + NADH + H+ (R03191, EC 1.3.1.98). Catalysed by UDP-N-acetylmuramate dehydrogenase: murB (KPNIH10_01035). Alternatively: UDP-N-acetylmuramate + NADP+ <=> UDP-N-acetyl-3-(1-carboxyvinyl)-D-glucosamine + NADPH + H+ (R03192, EC 1.3.1.98). Catalysed by UDP-N-acetylmuramate dehydrogenase: murB.

Tryptophan biosynthesis, chorismate => tryptophan (module M00023, complete in this genome)
1. Chorismate <=> Anthranilate. Chorismate + Ammonia <=> Anthranilate + Pyruvate + H2O (R00985, EC 4.1.3.27). Catalysed by anthranilate synthase component I: KPNIH10_10715; anthranilate synthase/phosphoribosyltransferase: KPNIH10_10710. Alternatively: Chorismate + L-Glutamine <=> Anthranilate + Pyruvate + L-Glutamate (R00986, EC 4.1.3.27). Catalysed by anthranilate synthase component I: KPNIH10_10715; anthranilate synthase/phosphoribosyltransferase: KPNIH10_10710.
2. Anthranilate <=> N-(5-Phospho-D-ribosyl)anthranilate. N-(5-Phospho-D-ribosyl)anthranilate + Diphosphate <=> Anthranilate + 5-Phospho-alpha-D-ribose 1-diphosphate (R01073, EC 2.4.2.18). Catalysed by anthranilate synthase/phosphoribosyltransferase: KPNIH10_10710.
3. N-(5-Phospho-D-ribosyl)anthranilate <=> 1-(2-Carboxyphenylamino)-1-deoxy-D-ribulose 5-phosphate (R03509, EC 5.3.1.24). Catalysed by indole-3-glycerol phosphate synthase / phosphoribosylanthranilate isomerase: KPNIH10_10705.
4. 1-(2-Carboxyphenylamino)-1-deoxy-D-ribulose 5-phosphate <=> Indoleglycerol phosphate. 1-(2-Carboxyphenylamino)-1-deoxy-D-ribulose 5-phosphate <=> Indoleglycerol phosphate + CO2 + H2O (R03508, EC 4.1.1.48). Catalysed by indole-3-glycerol phosphate synthase / phosphoribosylanthranilate isomerase: KPNIH10_10705.
5. Indoleglycerol phosphate <=> L-Tryptophan. L-Serine + Indoleglycerol phosphate <=> L-Tryptophan + D-Glyceraldehyde 3-phosphate + H2O (R02722, EC 4.2.1.20). Catalysed by tryptophan synthase alpha chain: KPNIH10_10695; tryptophan synthase beta chain: KPNIH10_10700.

De novo pyrimidine biosynthesis, glutamine (+ PRPP) => UMP (module M00051, complete in this genome)
1. L-Glutamine <=> Carbamoyl phosphate. 2 ATP + L-Glutamine + HCO3- + H2O <=> 2 ADP + Orthophosphate + L-Glutamate + Carbamoyl phosphate (R00575, EC 6.3.5.5). Catalysed by carbamoyl-phosphate synthase large subunit: carB (KPNIH10_03825); carbamoyl-phosphate synthase small subunit: KPNIH10_03820.
2. Carbamoyl phosphate <=> N-Carbamoyl-L-aspartate. Carbamoyl phosphate + L-Aspartate <=> Orthophosphate + N-Carbamoyl-L-aspartate (R01397, EC 2.1.3.2). Catalysed by aspartate carbamoyltransferase catalytic subunit: KPNIH10_02580; aspartate carbamoyltransferase regulatory subunit: KPNIH10_02575.
3. N-Carbamoyl-L-aspartate <=> (S)-Dihydroorotate. (S)-Dihydroorotate + H2O <=> N-Carbamoyl-L-aspartate (R01993, EC 3.5.2.3). Catalysed by dihydroorotase: KPNIH10_02485, KPNIH10_09755.
4. (S)-Dihydroorotate <=> Orotate. (S)-Dihydroorotate + Quinone <=> Orotate + Hydroquinone (R01868, EC 1.3.5.2). Catalysed by dihydroorotate dehydrogenase: KPNIH10_09285.
5. Orotate + 5-Phospho-alpha-D-ribose 1-diphosphate <=> Orotidine 5'-phosphate. Orotidine 5'-phosphate + Diphosphate <=> Orotate + 5-Phospho-alpha-D-ribose 1-diphosphate (R01870, EC 2.4.2.10). Catalysed by orotate phosphoribosyltransferase: pyrE (KPNIH10_25600).
6. Orotidine 5'-phosphate <=> UMP. Orotidine 5'-phosphate <=> UMP + CO2 (R00965, EC 4.1.1.23). Catalysed by orotidine-5'-phosphate decarboxylase: KPNIH10_10815.

Glyoxylate cycle (module M00012, complete in this genome)
1. Acetyl-CoA + Oxaloacetate <=> Citrate. Reaction R00351 (gltA), as in step 1 of module M00009.
2. Citrate <=> cis-Aconitate. Reaction R01325 (KPNIH10_10790, KPNIH10_04245), as in step 2 of module M00009.
3. cis-Aconitate <=> Isocitrate. Reaction R01900 (KPNIH10_10790, KPNIH10_04245), as in step 2 of module M00009.
4. Isocitrate <=> Glyoxylate. Isocitrate <=> Succinate + Glyoxylate (R00479, EC 4.1.3.1). Catalysed by isocitrate/methylisocitrate lyase: KPNIH10_01260.
5. Acetyl-CoA + Glyoxylate <=> (S)-Malate. (S)-Malate + CoA <=> Acetyl-CoA + H2O + Glyoxylate (R00472, EC 2.3.3.9). Catalysed by malate synthase: KPNIH10_01255.
6. (S)-Malate <=> Oxaloacetate. Reaction R00342 (KPNIH10_23760), as in step 10 of module M00009.

Und-P-alpha-L-Ara4N biosynthesis, UDP-Glc => UDP-L-Ara4FN => Und-P-alpha-L-Ara4N (module M00761, complete in this genome)
1. UDP-glucose <=> UDP-glucuronate. UDP-glucose + H2O + 2 NAD+ <=> UDP-glucuronate + 2 NADH + 2 H+ (R00286, EC 1.1.1.22). Catalysed by UDPglucose 6-dehydrogenase: KPNIH10_17390.
2. UDP-glucuronate <=> UDP-L-Ara4O. UDP-glucuronate + NAD+ <=> UDP-L-Ara4O + CO2 + NADH + H+ (R07658, EC 1.1.1.305). Catalysed by UDP-4-amino-4-deoxy-L-arabinose formyltransferase / UDP-glucuronic acid dehydrogenase (UDP-4-keto-hexauronic acid decarboxylating): KPNIH10_24885.
3. UDP-L-Ara4O <=> UDP-L-Ara4N. UDP-L-Ara4O + L-Glutamate <=> UDP-L-Ara4N + 2-Oxoglutarate (R07659, EC 2.6.1.87). Catalysed by UDP-4-amino-4-deoxy-L-arabinose-oxoglutarate aminotransferase: KPNIH10_24895.
4. UDP-L-Ara4N <=> UDP-L-Ara4FN. 10-Formyltetrahydrofolate + UDP-L-Ara4N <=> Tetrahydrofolate + UDP-L-Ara4FN (R07660, EC 2.1.2.13). Catalysed by UDP-4-amino-4-deoxy-L-arabinose formyltransferase / UDP-glucuronic acid dehydrogenase (UDP-4-keto-hexauronic acid decarboxylating): KPNIH10_24885.
5. UDP-L-Ara4FN <=> Undecaprenyl phosphate alpha-L-Ara4FN. UDP-L-Ara4FN + di-trans,poly-cis-Undecaprenyl phosphate <=> Undecaprenyl phosphate alpha-L-Ara4FN + UDP (R07661, EC 2.4.2.53). Catalysed by undecaprenyl-phosphate 4-deoxy-4-formamido-L-arabinose transferase: KPNIH10_24890.
6. Undecaprenyl phosphate alpha-L-Ara4FN <=> Undecaprenyl phosphate alpha-L-Ara4N. Undecaprenyl phosphate alpha-L-Ara4FN + H2O <=> Undecaprenyl phosphate alpha-L-Ara4N + Formate (R07662, EC 3.5.1.-). Catalysed by undecaprenyl phosphate-alpha-L-ara4FN deformylase: KPNIH10_24880.

Pyrimidine deoxyribonucleotide biosynthesis, UDP => dTTP (module M00938, complete in this genome)
1. UDP <=> dUDP. Reaction R02018 (KPNIH10_18100, KPNIH10_20325, KPNIH10_18105, KPNIH10_20330), as in step 7 of module M00053.
2. dUDP <=> dUTP. Reaction R02331 (KPNIH10_19405), as in step 8 of module M00053.
3. dUTP <=> dUMP. dUTP + H2O <=> dUMP + Diphosphate (R02100, EC 3.6.1.23). Catalysed by dUTP diphosphatase: KPNIH10_25590.
4. dUMP <=> dTMP. dUMP + 5,10-Methylenetetrahydrofolate <=> Dihydrofolate + dTMP (R02101, EC 2.1.1.45). Catalysed by thymidylate synthase: KPNIH10_21420.
5. dTMP <=> dTDP. ATP + dTMP <=> ADP + dTDP (R02094, EC 2.7.4.9). Catalysed by dTMP kinase: KPNIH10_09865.
6. dTDP <=> dTTP. ATP + dTDP <=> ADP + dTTP (R02093, EC 2.7.4.6). Catalysed by nucleoside-diphosphate kinase: KPNIH10_19405.

Ornithine biosynthesis, glutamate => ornithine (module M00028, complete in this genome)
1. L-Glutamate <=> N-Acetyl-L-glutamate. Acetyl-CoA + L-Glutamate <=> CoA + N-Acetyl-L-glutamate (R00259, EC 2.3.1.1). Catalysed by amino-acid N-acetyltransferase: KPNIH10_21370.
2. N-Acetyl-L-glutamate <=> N-Acetyl-L-glutamate 5-phosphate. ATP + N-Acetyl-L-glutamate <=> ADP + N-Acetyl-L-glutamate 5-phosphate (R02649, EC 2.7.2.8). Catalysed by acetylglutamate kinase: KPNIH10_00515.
3. N-Acetyl-L-glutamate 5-phosphate <=> N-Acetyl-L-glutamate 5-semialdehyde. N-Acetyl-L-glutamate 5-semialdehyde + Orthophosphate + NADP+ <=> N-Acetyl-L-glutamate 5-phosphate + NADPH + H+ (R03443, EC 1.2.1.38). Catalysed by N-acetyl-gamma-glutamyl-phosphate reductase: KPNIH10_00510.
4. N-Acetyl-L-glutamate 5-semialdehyde <=> N-Acetylornithine. N-Acetylornithine + 2-Oxoglutarate <=> N-Acetyl-L-glutamate 5-semialdehyde + L-Glutamate (R02283, EC 2.6.1.11). Catalysed by acetylornithine/N-succinyldiaminopimelate aminotransferase: argD.
5. N-Acetylornithine <=> L-Ornithine. N-Acetylornithine + H2O <=> Acetate + L-Ornithine (R00669, EC 3.5.1.16). Catalysed by acetylornithine deacetylase: KPNIH10_00505.

Guanine ribonucleotide biosynthesis, IMP => GDP,GTP (module M00050, complete in this genome)
1. IMP <=> Xanthosine 5'-phosphate. IMP + NAD+ + H2O <=> Xanthosine 5'-phosphate + NADH + H+ (R01130, EC 1.1.1.205). Catalysed by IMP dehydrogenase: KPNIH10_19350.
2. Xanthosine 5'-phosphate <=> GMP. ATP + Xanthosine 5'-phosphate + Ammonia <=> AMP + Diphosphate + GMP (R01230, EC 6.3.5.2). Catalysed by GMP synthase (glutamine-hydrolysing): KPNIH10_13580, KPNIH10_13770, guaA (KPNIH10_19345). Alternatively: ATP + Xanthosine 5'-phosphate + L-Glutamine + H2O <=> AMP + Diphosphate + GMP + L-Glutamate (R01231, EC 6.3.5.2). Catalysed by GMP synthase (glutamine-hydrolysing): KPNIH10_13580, KPNIH10_13770, guaA.
3. GMP <=> GDP. ATP + GMP <=> ADP + GDP (R00332, EC 2.7.4.8). Catalysed by guanylate kinase: gmk (KPNIH10_25665).
4. GDP <=> GTP. ATP + GDP <=> ADP + GTP (R00330, EC 2.7.4.6). Catalysed by nucleoside-diphosphate kinase: KPNIH10_19405.

Pyrimidine ribonucleotide biosynthesis, UMP => UDP/UTP,CDP/CTP (module M00052, complete in this genome)
1. UMP <=> UDP. ATP + UMP <=> ADP + UDP (R00158, EC 2.7.4.22). Catalysed by uridylate kinase: KPNIH10_04570.
2. UDP <=> UTP. ATP + UDP <=> ADP + UTP (R00156, EC 2.7.4.6). Catalysed by nucleoside-diphosphate kinase: KPNIH10_19405.
3. UTP <=> CTP. ATP + UTP + Ammonia <=> ADP + Orthophosphate + CTP (R00571, EC 6.3.4.2). Catalysed by CTP synthase: pyrG (KPNIH10_20915). Alternatively: ATP + UTP + L-Glutamine + H2O <=> ADP + Orthophosphate + CTP + L-Glutamate (R00573, EC 6.3.4.2). Catalysed by CTP synthase: pyrG.
4. CTP <=> CDP. ATP + CDP <=> ADP + CTP (R00570, EC 2.7.4.6). Catalysed by nucleoside-diphosphate kinase: KPNIH10_19405.

GABA biosynthesis, prokaryotes, putrescine => GABA (module M00136, complete in this genome)
1. Putrescine <=> gamma-L-Glutamylputrescine. ATP + L-Glutamate + Putrescine <=> ADP + Orthophosphate + gamma-L-Glutamylputrescine (R07414, EC 6.3.1.11). Catalysed by gamma-glutamylputrescine synthase: KPNIH10_09495.
2. gamma-L-Glutamylputrescine <=> gamma-Glutamyl-gamma-aminobutyraldehyde. gamma-L-Glutamylputrescine + H2O + Oxygen <=> gamma-Glutamyl-gamma-aminobutyraldehyde + Ammonia + Hydrogen peroxide (R07415, EC 1.4.3.-). Catalysed by gamma-glutamylputrescine oxidase: KPNIH10_06780, KPNIH10_09475.
3. gamma-Glutamyl-gamma-aminobutyraldehyde <=> 4-(L-gamma-Glutamylamino)butanoate. gamma-Glutamyl-gamma-aminobutyraldehyde + NAD+ + H2O <=> 4-(L-gamma-Glutamylamino)butanoate + NADH + H+ (R07417, EC 1.2.1.99). Catalysed by 4-(gamma-glutamylamino)butanal dehydrogenase: KPNIH10_09480. Alternatively: gamma-Glutamyl-gamma-aminobutyraldehyde + NADP+ + H2O <=> 4-(L-gamma-Glutamylamino)butanoate + NADPH + H+ (R07418, EC 1.2.1.99). Catalysed by 4-(gamma-glutamylamino)butanal dehydrogenase: KPNIH10_09480.
4. 4-(L-gamma-Glutamylamino)butanoate <=> 4-Aminobutanoate. 4-(L-gamma-Glutamylamino)butanoate + H2O <=> 4-Aminobutanoate + L-Glutamate (R07419, EC 3.5.1.94). Catalysed by gamma-glutamyl-gamma-aminobutyrate hydrolase: KPNIH10_09490.

Glucuronate degradation, glucuronate => pyruvate + glyceraldehyde-3P (module M00061, complete in this genome)
1. D-Glucuronate <=> D-Fructuronate (R01482, EC 5.3.1.12). Catalysed by glucuronate isomerase: KPNIH10_23170.
2. D-Fructuronate <=> D-Mannonate. D-Mannonate + NAD+ <=> D-Fructuronate + NADH + H+ (R02454, EC 1.1.1.57). Catalysed by fructuronate reductase: KPNIH10_12465.
3. D-Mannonate <=> 2-Dehydro-3-deoxy-D-gluconate. D-Mannonate <=> 2-Dehydro-3-deoxy-D-gluconate + H2O (R05606, EC 4.2.1.8). Catalysed by mannonate dehydratase: KPNIH10_17910, KPNIH10_23685.
4. 2-Dehydro-3-deoxy-D-gluconate <=> 2-Dehydro-3-deoxy-6-phospho-D-gluconate. ATP + 2-Dehydro-3-deoxy-D-gluconate <=> ADP + 2-Dehydro-3-deoxy-6-phospho-D-gluconate (R01541, EC 2.7.1.45). Catalysed by 2-dehydro-3-deoxygluconokinase: KPNIH10_25040, KPNIH10_25235.
5. 2-Dehydro-3-deoxy-6-phospho-D-gluconate <=> Pyruvate + D-Glyceraldehyde 3-phosphate. 2-Dehydro-3-deoxy-6-phospho-D-gluconate <=> D-Glyceraldehyde 3-phosphate + Pyruvate (R05605, EC 4.1.2.14). Catalysed by 2-dehydro-3-deoxyphosphogluconate aldolase / (4S)-4-hydroxy-2-oxoglutarate aldolase: KPNIH10_16595.

ADP-LDmanHep biosynthesis, sedoheptulose-7P => ADP-LDmanHep (module M00064, complete in this genome)
1. Sedoheptulose 7-phosphate <=> D-glycero-beta-D-manno-Heptose 7-phosphate (R05645, EC 5.3.1.28). Catalysed by D-sedoheptulose 7-phosphate isomerase: gmhA (KPNIH10_04835).
2. D-glycero-beta-D-manno-Heptose 7-phosphate <=> D-glycero-beta-D-manno-Heptose 1,7-bisphosphate. ATP + D-glycero-beta-D-manno-Heptose 7-phosphate <=> ADP + D-glycero-beta-D-manno-Heptose 1,7-bisphosphate (R05646, EC 2.7.1.167). Catalysed by D-beta-D-heptose 7-phosphate kinase / D-beta-D-heptose 1-phosphate adenosyltransferase: KPNIH10_22835.
3. D-glycero-beta-D-manno-Heptose 1,7-bisphosphate <=> D-glycero-beta-D-manno-Heptose 1-phosphate. D-glycero-beta-D-manno-Heptose 1,7-bisphosphate + H2O <=> D-glycero-beta-D-manno-Heptose 1-phosphate + Orthophosphate (R05647, EC 3.1.3.82). Catalysed by D-glycero-D-manno-heptose 1,7-bisphosphate phosphatase: KPNIH10_04720.
4. D-glycero-beta-D-manno-Heptose 1-phosphate <=> ADP-D-glycero-beta-D-manno-heptose. ATP + D-glycero-beta-D-manno-Heptose 1-phosphate <=> Diphosphate + ADP-D-glycero-beta-D-manno-heptose (R05644, EC 2.7.7.70). Catalysed by D-beta-D-heptose 7-phosphate kinase / D-beta-D-heptose 1-phosphate adenosyltransferase: KPNIH10_22835.
5. ADP-D-glycero-beta-D-manno-heptose <=> ADP-L-glycero-beta-D-manno-heptose (R05176, EC 5.1.3.20). Catalysed by ADP-L-glycero-D-manno-heptose 6-epimerase: rfaD (KPNIH10_25495).

Pantothenate biosynthesis, valine/L-aspartate => pantothenate (module M00119, complete in this genome)
1. L-Valine <=> 3-Methyl-2-oxobutanoic acid. Reaction R01214 (KPNIH10_00625), as in step 5 of module M00019.
2. 3-Methyl-2-oxobutanoic acid <=> 2-Dehydropantoate. 5,10-Methylenetetrahydrofolate + 3-Methyl-2-oxobutanoic acid + H2O <=> Tetrahydrofolate + 2-Dehydropantoate (R01226, EC 2.1.2.11). Catalysed by 3-methyl-2-oxobutanoate hydroxymethyltransferase: panB (KPNIH10_04345).
3. 2-Dehydropantoate <=> (R)-Pantoate. (R)-Pantoate + NADP+ <=> 2-Dehydropantoate + NADPH + H+ (R02472, EC 1.1.1.169). Catalysed by 2-dehydropantoate 2-reductase: KPNIH10_05605, KPNIH10_11840.
4. New starting compound: L-Aspartate <=> beta-Alanine. L-Aspartate <=> beta-Alanine + CO2 (R00489, EC 4.1.1.11). Catalysed by aspartate 1-decarboxylase: KPNIH10_04335.
5. (R)-Pantoate + beta-Alanine <=> Pantothenate. ATP + (R)-Pantoate + beta-Alanine <=> AMP + Diphosphate + Pantothenate (R02473, EC 6.3.2.1). Catalysed by pantoate--beta-alanine ligase: panC (KPNIH10_04340).

Coenzyme A biosynthesis, pantothenate => CoA (module M00120, complete in this genome)
1. Pantothenate <=> D-4'-Phosphopantothenate. ATP + Pantothenate <=> ADP + D-4'-Phosphopantothenate (R03018, EC 2.7.1.33). Catalysed by type I pantothenate kinase: KPNIH10_01045.
2. D-4'-Phosphopantothenate <=> (R)-4'-Phosphopantothenoyl-L-cysteine. CTP + D-4'-Phosphopantothenate + L-Cysteine <=> CMP + Diphosphate + (R)-4'-Phosphopantothenoyl-L-cysteine (R04231, EC 6.3.2.5). Catalysed by phosphopantothenoylcysteine decarboxylase / phosphopantothenate---cysteine ligase: KPNIH10_25585.
3. (R)-4'-Phosphopantothenoyl-L-cysteine <=> Pantetheine 4'-phosphate. (R)-4'-Phosphopantothenoyl-L-cysteine <=> Pantetheine 4'-phosphate + CO2 (R03269, EC 4.1.1.36). Catalysed by phosphopantothenoylcysteine decarboxylase / phosphopantothenate---cysteine ligase: KPNIH10_25585.
4. Pantetheine 4'-phosphate <=> Dephospho-CoA. ATP + Pantetheine 4'-phosphate <=> Diphosphate + Dephospho-CoA (R03035, EC 2.7.7.3). Catalysed by pantetheine-phosphate adenylyltransferase: coaD (KPNIH10_25560).
5. Dephospho-CoA <=> CoA. ATP + Dephospho-CoA <=> ADP + CoA (R00130, EC 2.7.1.24). Catalysed by dephospho-CoA kinase: coaE (KPNIH10_04155).

Biotin biosynthesis, pimeloyl-ACP/CoA => biotin (module M00123, complete in this genome)
1. Pimeloyl-[acyl-carrier protein] <=> 8-Amino-7-oxononanoate. Pimeloyl-[acyl-carrier protein] + L-Alanine <=> 8-Amino-7-oxononanoate + Acyl-carrier protein + CO2 (R10124, EC 2.3.1.47). Catalysed by 8-amino-7-oxononanoate synthase: KPNIH10_08160.
2. New starting compound: Pimeloyl-CoA <=> 8-Amino-7-oxononanoate. Pimeloyl-CoA + L-Alanine <=> 8-Amino-7-oxononanoate + CoA + CO2 (R03210, EC 2.3.1.47). Catalysed by 8-amino-7-oxononanoate synthase: KPNIH10_08160.
3. 8-Amino-7-oxononanoate <=> 7,8-Diaminononanoate. S-Adenosyl-L-methionine + 8-Amino-7-oxononanoate <=> S-Adenosyl-4-methylthio-2-oxobutanoate + 7,8-Diaminononanoate (R03231, EC 2.6.1.62). Catalysed by adenosylmethionine---8-amino-7-oxononanoate aminotransferase: KPNIH10_08150.
4. 7,8-Diaminononanoate <=> Dethiobiotin. ATP + 7,8-Diaminononanoate + CO2 <=> ADP + Orthophosphate + Dethiobiotin (R03182, EC 6.3.3.3). Catalysed by dethiobiotin synthetase: bioD (KPNIH10_08170), KPNIH10_12405.
5. Dethiobiotin <=> Biotin. Dethiobiotin + Sulfur donor + 2 S-Adenosyl-L-methionine + 2 e- + 2 H+ <=> Biotin + 2 L-Methionine + 2 5'-Deoxyadenosine (R01078, EC 2.8.1.6). Catalysed by biotin synthase: KPNIH10_08155.

Homoprotocatechuate degradation, homoprotocatechuate => 2-oxohept-3-enedioate (module M00533, complete in this genome)
1. 3,4-Dihydroxyphenylacetate <=> 2-Hydroxy-5-carboxymethylmuconate semialdehyde. 3,4-Dihydroxyphenylacetate + Oxygen <=> 2-Hydroxy-5-carboxymethylmuconate semialdehyde (R03303, EC 1.13.11.15). Catalysed by 3,4-dihydroxyphenylacetate 2,3-dioxygenase: KPNIH10_03235.
2. 2-Hydroxy-5-carboxymethylmuconate semialdehyde <=> 5-Carboxymethyl-2-hydroxymuconate. 2-Hydroxy-5-carboxymethylmuconate semialdehyde + NAD+ + H2O <=> 5-Carboxymethyl-2-hydroxymuconate + NADH + H+ (R04418, EC 1.2.1.60). Catalysed by 5-carboxymethyl-2-hydroxymuconic-semialdehyde dehydrogenase: KPNIH10_03240.
3. 5-Carboxymethyl-2-hydroxymuconate <=> 5-Carboxy-2-oxohept-3-enedioate (R04379, EC 5.3.3.10). Catalysed by 5-carboxymethyl-2-hydroxymuconate isomerase: KPNIH10_03230.
